FNEB6-bin-6_model_KBase_model (celawson87/reverseEcology): Glycine, serine and threonine metabolism
Organism: an organism or community that the file does not name
27 reactions and 40 genes.
The model file names no subsystems; reactions are grouped by the subsystem or pathway that their identifiers have in BiGG, VMH, KEGG or MetaCyc, so a group may be only a fragment of its pathway.

1. ATP:L-aspartate 4-phosphotransferase (rxn00337_c0), EC 2.7.2.4
   ATP + L-Aspartate ⇌ ADP + 4-Phospho-L-aspartate  (cytosol_0)
   Genes: ((FNEB6-bin-6.genome.CDS.7362 or FNEB6-bin-6.genome.CDS.6604 or FNEB6-bin-6.genome.CDS.8228)) or ((FNEB6-bin-6.genome.CDS.7573))

2. L-Aspartate-4-semialdehyde:NADP+ oxidoreductase (phosphorylating) (rxn01643_c0), EC 1.2.1.11
   NADPH + H+ + 4-Phospho-L-aspartate → NADP + Phosphate + L-Aspartate4-semialdehyde  (cytosol_0)
   Genes: ((FNEB6-bin-6.genome.CDS.6342)) or ((FNEB6-bin-6.genome.CDS.6342))

3. L-Homoserine:NAD+ oxidoreductase (rxn01301_c0), EC 1.1.1.3
   NAD + L-Homoserine ⇌ NADH + H+ + L-Aspartate4-semialdehyde  (cytosol_0)
   Genes: ((FNEB6-bin-6.genome.CDS.6604 or FNEB6-bin-6.genome.CDS.4869)) or ((FNEB6-bin-6.genome.CDS.4869 or FNEB6-bin-6.genome.CDS.6604))

4. L-Homoserine:NADP+ oxidoreductase (rxn01302_c0), EC 1.1.1.3
   NADP + L-Homoserine ⇌ NADPH + H+ + L-Aspartate4-semialdehyde  (cytosol_0)
   Genes: ((FNEB6-bin-6.genome.CDS.6604 or FNEB6-bin-6.genome.CDS.4869)) or ((FNEB6-bin-6.genome.CDS.6604 or FNEB6-bin-6.genome.CDS.4869))

5. ATP:(R)-glycerate 3-phosphotransferase (rxn01102_c0), EC 2.7.1.31
   ATP + Glycerate ⇌ ADP + H+ + 3-Phosphoglycerate  (cytosol_0)
   Genes: FNEB6-bin-6.genome.CDS.4587

6. 3-Phospho-D-glycerate:NAD+ 2-oxidoreductase (rxn01101_c0), EC 1.1.1.95
   NAD + 3-Phosphoglycerate ⇌ NADH + H+ + 3-Phosphonooxypyruvate  (cytosol_0)
   Genes: FNEB6-bin-6.genome.CDS.7634

7. 3-Phosphoserine:2-oxoglutarate aminotransferase (rxn02914_c0), EC 2.6.1.52
   2-Oxoglutarate + phosphoserine ⇌ L-Glutamate + 3-Phosphonooxypyruvate  (cytosol_0)
   Genes: FNEB6-bin-6.genome.CDS.6750

8. D-Glycerate:NADP+ 2-oxidoreductase (rxn01013_c0), EC 1.1.1.79, 1.1.1.81
   NADP + Glycerate ⇌ NADPH + H+ + Hydroxypyruvate  (cytosol_0)
   Genes: ((FNEB6-bin-6.genome.CDS.7833)) or ((FNEB6-bin-6.genome.CDS.7833))

9. D Glycerate NAD 2 oxidoreductase (rxn01011_c0), EC 1.1.1.26, 1.1.1.29, 1.1.1.81
   NAD + Glycerate ⇌ NADH + H+ + Hydroxypyruvate  (cytosol_0)
   Genes: ((FNEB6-bin-6.genome.CDS.7833)) or ((FNEB6-bin-6.genome.CDS.7833)) or ((FNEB6-bin-6.genome.CDS.7833))

10. ATP:L-homoserine O-phosphotransferase (rxn01300_c0), EC 2.7.1.39
   ATP + L-Homoserine ⇌ ADP + H+ + O-Phospho-L-homoserine  (cytosol_0)
   Genes: FNEB6-bin-6.genome.CDS.6603

11. O phospho L homoserine phosphate lyase adding waterL threonine forming (rxn01069_c0), EC 4.2.3.1, 4.2.99.2
   H2O + O-Phospho-L-homoserine → Phosphate + L-Threonine  (cytosol_0)
   Genes: FNEB6-bin-6.genome.CDS.6602

12. L threonine ammonia lyase 2 oxobutanoate forming (rxn00737_c0), EC 4.3.1.19
   L-Threonine → NH3 + 2-Oxobutyrate  (cytosol_0)
   Genes: FNEB6-bin-6.genome.CDS.5249

13. L-Threonine:NAD+ oxidoreductase (rxn01068_c0), EC 1.1.1.103
   NAD + L-Threonine ⇌ NADH + H+ + L-2-Amino-acetoacetate  (cytosol_0)
   Genes: ((FNEB6-bin-6.genome.CDS.6289)) or ((FNEB6-bin-6.genome.CDS.6289))

14. Acetyl CoA glycine C acetyltransferase (rxn00274_c0), EC 2.3.1.29
   Acetyl-CoA + Glycine ⇌ CoA + L-2-Amino-acetoacetate  (cytosol_0)
   Genes: FNEB6-bin-6.genome.CDS.6288 or FNEB6-bin-6.genome.CDS.5121

15. L-Arginine:glycine amidinotransferase (rxn00404_c0), EC 2.1.4.1
   Glycine + L-Arginine ⇌ Ornithine + Glycocyamine  (cytosol_0)
   Genes: FNEB6-bin-6.genome.CDS.4699

16. O phospho L serine phosphohydrolase (rxn00420_c0), EC 3.1.3.3
   H2O + phosphoserine → Phosphate + L-Serine  (cytosol_0)
   Genes: FNEB6-bin-6.genome.CDS.7634

17. L-serine ammonia-lyase (rxn00165_c0), EC 4.2.1.13, 4.3.1.17, 4.3.1.19
   L-Serine → NH3 + Pyruvate  (cytosol_0)
   Genes: (FNEB6-bin-6.genome.CDS.5622) and (FNEB6-bin-6.genome.CDS.4592)

18. 5,10-Methylenetetrahydrofolate:glycine hydroxymethyltransferase (rxn00692_c0), EC 2.1.2.1
   H2O + Glycine + 5-10-Methylenetetrahydrofolate ⇌ L-Serine + Tetrahydrofolate  (cytosol_0)
   Genes: FNEB6-bin-6.genome.CDS.6459

19. L serine hydro lyase adding hydrogen sulfide L cysteine forming (rxn05909_c0), EC 4.2.1.22
   L-Serine + H+ + H2S ⇌ H2O + L-Cysteine  (cytosol_0)
   Genes: FNEB6-bin-6.genome.CDS.8609

20. L serine hydro lyase adding 1 C indol 3 ylglycerol 3 phosphate L tryptophan and glyceraldehyde 3 phosphate forming (rxn01964_c0), EC 4.2.1.20
   L-Serine + Indoleglycerol phosphate → H2O + L-Tryptophan + Glyceraldehyde3-phosphate  (cytosol_0)
   Genes: ((FNEB6-bin-6.genome.CDS.7872) and (FNEB6-bin-6.genome.CDS.7871)) or ((FNEB6-bin-6.genome.CDS.5228))

21. S aminomethyldihydrolipoylprotein 6S tetrahydrofolate aminomethyltransferase ammonia forming (rxn06600_c0), EC 2.1.2.10
   Tetrahydrofolate + S-Aminomethyldihydrolipoylprotein → NH3 + 5-10-Methylenetetrahydrofolate + Dihydrolipolprotein  (cytosol_0)
   Genes: ((FNEB6-bin-6.genome.CDS.5186) and (FNEB6-bin-6.genome.CDS.5930)) or ((FNEB6-bin-6.genome.CDS.6373))

22. dihydrolipoylprotein:NAD+ oxidoreductase (rxn06493_c0), EC 1.8.1.4
   NAD + Dihydrolipolprotein ⇌ NADH + H+ + Lipoylprotein  (cytosol_0)
   Genes: ((FNEB6-bin-6.genome.CDS.4864 or FNEB6-bin-6.genome.CDS.7900)) or ((FNEB6-bin-6.genome.CDS.7285) and (FNEB6-bin-6.genome.CDS.5186)) or ((FNEB6-bin-6.genome.CDS.5186))

23. glycine lipoylprotein oxidoreductase decarboxylating and acceptor aminomethylating (rxn06377_c0), EC 1.4.4.2
   Glycine + H+ + Lipoylprotein → CO2 + S-Aminomethyldihydrolipoylprotein  (cytosol_0)
   Genes: FNEB6-bin-6.genome.CDS.7285

24. rxn12191 (rxn12191_c0), EC 1.1.1.-, 1.1.1.1
   NADP + Choline ⇌ NADPH + H+ + Betaine aldehyde  (cytosol_0)
   Genes: FNEB6-bin-6.genome.CDS.8779 or FNEB6-bin-6.genome.CDS.6754 or FNEB6-bin-6.genome.CDS.8536 or FNEB6-bin-6.genome.CDS.5260 or FNEB6-bin-6.genome.CDS.7951 or FNEB6-bin-6.genome.CDS.7645

25. choline dehydrogenase (rxn10770_c0), EC 1.1.1.1
   NAD + Choline ⇌ NADH + H+ + Betaine aldehyde  (cytosol_0)
   Genes: ((FNEB6-bin-6.genome.CDS.7320)) or ((FNEB6-bin-6.genome.CDS.8779 or FNEB6-bin-6.genome.CDS.8536 or FNEB6-bin-6.genome.CDS.6754 or FNEB6-bin-6.genome.CDS.7951 or FNEB6-bin-6.genome.CDS.5260 or FNEB6-bin-6.genome.CDS.7645))

26. L cystathionine cysteine lyase deaminating 2 oxobutanoate forming (rxn00742_c0), EC 4.4.1.1
   H2O + Cystathionine → NH3 + L-Cysteine + 2-Oxobutyrate  (cytosol_0)
   Genes: FNEB6-bin-6.genome.CDS.5742 or FNEB6-bin-6.genome.CDS.6144

27. D-serine ammonia-lyase (rxn00166_c0), EC 4.3.1.18
   D-Serine → NH3 + Pyruvate  (cytosol_0)
   Genes: FNEB6-bin-6.genome.CDS.6455

Genes: FNEB6-bin-6.genome.CDS.5622, FNEB6-bin-6.genome.CDS.4592, FNEB6-bin-6.genome.CDS.4864, FNEB6-bin-6.genome.CDS.7900, FNEB6-bin-6.genome.CDS.7285, FNEB6-bin-6.genome.CDS.5186, FNEB6-bin-6.genome.CDS.7362, FNEB6-bin-6.genome.CDS.6604, FNEB6-bin-6.genome.CDS.8228, FNEB6-bin-6.genome.CDS.7573, FNEB6-bin-6.genome.CDS.4587, FNEB6-bin-6.genome.CDS.6459, FNEB6-bin-6.genome.CDS.4869, FNEB6-bin-6.genome.CDS.6342, FNEB6-bin-6.genome.CDS.5249, FNEB6-bin-6.genome.CDS.7833, FNEB6-bin-6.genome.CDS.6603, FNEB6-bin-6.genome.CDS.4699, FNEB6-bin-6.genome.CDS.7634, FNEB6-bin-6.genome.CDS.8779, FNEB6-bin-6.genome.CDS.6754, FNEB6-bin-6.genome.CDS.8536, FNEB6-bin-6.genome.CDS.5260, FNEB6-bin-6.genome.CDS.7951, FNEB6-bin-6.genome.CDS.7645, FNEB6-bin-6.genome.CDS.6602, FNEB6-bin-6.genome.CDS.8609, FNEB6-bin-6.genome.CDS.5930, FNEB6-bin-6.genome.CDS.6373, FNEB6-bin-6.genome.CDS.6289, FNEB6-bin-6.genome.CDS.5742, FNEB6-bin-6.genome.CDS.6144, FNEB6-bin-6.genome.CDS.6455, FNEB6-bin-6.genome.CDS.7320, FNEB6-bin-6.genome.CDS.7872, FNEB6-bin-6.genome.CDS.7871, FNEB6-bin-6.genome.CDS.5228, FNEB6-bin-6.genome.CDS.6288, FNEB6-bin-6.genome.CDS.5121, FNEB6-bin-6.genome.CDS.6750